# Cardiolipin Biosynthesis CL(i-15:0/18:0/21:0/i-21:0) (SMP0320757)

Organism: Mus musculus
Category: Metabolite Pathway / Metabolic

## Description
Cardiolipin (CL) is an important component of the inner mitochondrial membrane where it constitutes about 20% of the total lipid composition. It is essential for the optimal function of numerous enzymes that are involved in mitochondrial energy metabolism (Wikipedia). Cardiolipin biosynthesis occurs mainly in the mitochondria, but there also exists an alternative synthesis route for CDP-diacylglycerol that takes place in the endoplasmic reticulum. This second route may supplement this pathway. All membrane-localized enzymes are coloured dark green in the image. First, dihydroxyacetone phosphate (or glycerone phosphate) from glycolysis is used by the cytosolic enzyme glycerol-3-phosphate dehydrogenase [NAD(+)] to synthesize sn-glycerol 3-phosphate. Second, the mitochondrial outer membrane enzyme glycerol-3-phosphate acyltransferase esterifies an acyl-group to the sn-1 position of sn-glycerol 3-phosphate to form 1-acyl-sn-glycerol 3-phosphate (lysophosphatidic acid or LPA). Third, the enzyme 1-acyl-sn-glycerol-3-phosphate acyltransferase converts LPA into phosphatidic acid (PA or 1,2-diacyl-sn-glycerol 3-phosphate) by esterifying an acyl-group to the sn-2 position of the glycerol backbone. PA is then transferred to the inner mitochondrial membrane to continue cardiolipin synthesis. Fourth, magnesium-dependent phosphatidate cytidylyltransferase catalyzes the conversion of PA into CDP-diacylglycerol. Fifth, CDP-diacylglycerol--glycerol-3-phosphate 3-phosphatidyltransferase synthesizes phosphatidylglycerophosphate (PGP). Sixth, phosphatidylglycerophosphatase and protein-tyrosine phosphatase dephosphorylates PGP to form phosphatidylglycerol (PG). Last, cardiolipin synthase catalyzes the synthesis of cardiolipin by transferring a phosphatidyl group from a second CDP-diacylglycerol to PG. It requires a divalent metal cation cofactor.

## References
PMID 3027100, PMID 3755721, PMID 3015943, PMID 1721057, PMID 16682971, PMID 16141072